Glycerophospholipid metabolism in Saccharomyces cerevisiae S288C (part 1 of 2)
Subsystem of The Consensus Genome-Scale Metabolic Model of Yeast (hongzhonglu/digital_cell_course), a genome-scale metabolic model of Saccharomyces cerevisiae S288C. It holds 170 reactions and 20 genes.

reaction | equation | compartment | EC | gene rule | PMID
r_0491: glycerol-3-phosphate dehydrogenase (NAD) | dihydroxyacetone phosphate + H+ + NADH → glycerol 3-phosphate + NAD | cytoplasm | 1.1.1.8 | GPD1 or GPD2 | 8196651
r_0497: glycerophosphodiester phosphodiesterase (glycerophosphocholine) | H2O + sn-glycero-3-phosphocholine → choline + glycerol 3-phosphate + H+ | cytoplasm | 3.1.4.46 | GDE1 | 16141200
r_2324: acyl dhap reductase (16:0), ER membrane | H+ + NADPH + acylglycerone phosphate (16:0) → NADP(+) + 1-acyl-sn-glycerol 3-phosphate (16:0) | endoplasmic reticulum membrane | 1.1.1.101 | AYR1 | 22345606
r_2325: acyl dhap reductase (16:1), ER membrane | H+ + NADPH + acylglycerone phosphate (16:1) → NADP(+) + 1-acyl-sn-glycerol 3-phosphate (16:1) | endoplasmic reticulum membrane | 1.1.1.101 | AYR1 | 22345606
r_2326: acyl dhap reductase (18:0), ER membrane | H+ + NADPH + acylglycerone phosphate (18:0) → NADP(+) + 1-acyl-sn-glycerol 3-phosphate (18:0) | endoplasmic reticulum membrane | 1.1.1.101 | AYR1 | 22345606
r_2327: acyl dhap reductase (18:1), ER membrane | H+ + NADPH + acylglycerone phosphate (18:1) → NADP(+) + 1-acyl-sn-glycerol 3-phosphate (18:1) | endoplasmic reticulum membrane | 1.1.1.101 | AYR1 | 22345606
r_2328: acyl dhap reductase (16:0), lipid particle | H+ + acylglycerone phosphate (16:0) + NADPH → 1-acyl-sn-glycerol 3-phosphate (16:0) + NADP(+) | lipid particle | 1.1.1.101 | AYR1 | 22345606
r_2329: acyl dhap reductase (16:1), lipid particle | H+ + acylglycerone phosphate (16:1) + NADPH → 1-acyl-sn-glycerol 3-phosphate (16:1) + NADP(+) | lipid particle | 1.1.1.101 | AYR1 | 22345606
r_2330: acyl dhap reductase (18:0), lipid particle | H+ + acylglycerone phosphate (18:0) + NADPH → 1-acyl-sn-glycerol 3-phosphate (18:0) + NADP(+) | lipid particle | 1.1.1.101 | AYR1 | 22345606
r_2331: acyl dhap reductase (18:1), lipid particle | H+ + acylglycerone phosphate (18:1) + NADPH → 1-acyl-sn-glycerol 3-phosphate (18:1) + NADP(+) | lipid particle | 1.1.1.101 | AYR1 | 22345606
r_2440: CDP-diacylglycerol synthase (1-16:0, 2-16:1), mitochondrial membrane | phosphatidate (1-16:0, 2-16:1) + CTP + H+ ⇌ diphosphate + CDP-diacylglycerol (1-16:0, 2-16:1) | mitochondrial membrane | 2.7.7.41 | CDS1 | 22345606
r_2548: CL synthase (1-16:0, 2-16:1, 3-16:0, 4-16:1), mitochondrial membrane | CDP-diacylglycerol (1-16:0, 2-16:1) + phosphatidylglycerol (1-16:0, 2-16:1) → 2 H+ + CMP + cardiolipin (1-16:0, 2-16:1, 3-16:0, 4-16:1) | mitochondrial membrane | 2.7.8.41 | CRD1 | 22345606
r_2549: CL synthase (1-16:0, 2-16:1, 3-16:1, 4-16:1), mitochondrial membrane | CDP-diacylglycerol (1-16:0, 2-16:1) + phosphatidylglycerol (1-16:1, 2-16:1) → 2 H+ + CMP + cardiolipin (1-16:0, 2-16:1, 3-16:1, 4-16:1) | mitochondrial membrane | 2.7.8.41 | CRD1 | 22345606
r_2550: CL synthase (1-16:0, 2-16:1, 3-18:0, 4-16:1), mitochondrial membrane | CDP-diacylglycerol (1-16:0, 2-16:1) + phosphatidylglycerol (1-18:0, 2-16:1) → 2 H+ + CMP + cardiolipin (1-16:0, 2-16:1, 3-18:0, 4-16:1) | mitochondrial membrane | 2.7.8.41 | CRD1 | 22345606
r_2551: CL synthase (1-16:0, 2-16:1, 3-18:1, 4-16:1), mitochondrial membrane | CDP-diacylglycerol (1-16:0, 2-16:1) + phosphatidylglycerol (1-18:1, 2-16:1) → 2 H+ + CMP + cardiolipin (1-16:0, 2-16:1, 3-18:1, 4-16:1) | mitochondrial membrane | 2.7.8.41 | CRD1 | 22345606
r_2552: CL synthase (1-16:0, 2-16:1, 3-16:0, 4-18:1), mitochondrial membrane | CDP-diacylglycerol (1-16:0, 2-16:1) + phosphatidylglycerol (1-16:0, 2-18:1) → 2 H+ + CMP + cardiolipin (1-16:0, 2-16:1, 3-16:0, 4-18:1) | mitochondrial membrane | 2.7.8.41 | CRD1 | 22345606
r_2553: CL synthase (1-16:0, 2-16:1, 3-16:1, 4-18:1), mitochondrial membrane | CDP-diacylglycerol (1-16:0, 2-16:1) + phosphatidylglycerol (1-16:1, 2-18:1) → 2 H+ + CMP + cardiolipin (1-16:0, 2-16:1, 3-16:1, 4-18:1) | mitochondrial membrane | 2.7.8.41 | CRD1 | 22345606
r_2441: CDP-diacylglycerol synthase (1-16:1, 2-16:1), mitochondrial membrane | CTP + H+ + phosphatidate (1-16:1, 2-16:1) ⇌ diphosphate + CDP-diacylglycerol (1-16:1, 2-16:1) | mitochondrial membrane | 2.7.7.41 | CDS1 | 22345606
r_2554: CL synthase (1-16:1, 2-16:1, 3-16:0, 4-16:1), mitochondrial membrane | CDP-diacylglycerol (1-16:1, 2-16:1) + phosphatidylglycerol (1-16:0, 2-16:1) → 2 H+ + CMP + cardiolipin (1-16:1, 2-16:1, 3-16:0, 4-16:1) | mitochondrial membrane | 2.7.8.41 | CRD1 | 22345606
r_2555: CL synthase (1-16:1, 2-16:1, 3-16:1, 4-16:1), mitochondrial membrane | CDP-diacylglycerol (1-16:1, 2-16:1) + phosphatidylglycerol (1-16:1, 2-16:1) → 2 H+ + CMP + cardiolipin (1-16:1, 2-16:1, 3-16:1, 4-16:1) | mitochondrial membrane | 2.7.8.41 | CRD1 | 22345606
r_2556: CL synthase (1-16:1, 2-16:1, 3-18:0, 4-16:1), mitochondrial membrane | CDP-diacylglycerol (1-16:1, 2-16:1) + phosphatidylglycerol (1-18:0, 2-16:1) → 2 H+ + CMP + cardiolipin (1-16:1, 2-16:1, 3-18:0, 4-16:1) | mitochondrial membrane | 2.7.8.41 | CRD1 | 22345606
r_2557: CL synthase (1-16:1, 2-16:1, 3-18:1, 4-16:1), mitochondrial membrane | CDP-diacylglycerol (1-16:1, 2-16:1) + phosphatidylglycerol (1-18:1, 2-16:1) → 2 H+ + CMP + cardiolipin (1-16:1, 2-16:1, 3-18:1, 4-16:1) | mitochondrial membrane | 2.7.8.41 | CRD1 | 22345606
r_2558: CL synthase (1-16:1, 2-16:1, 3-16:0, 4-18:1), mitochondrial membrane | CDP-diacylglycerol (1-16:1, 2-16:1) + phosphatidylglycerol (1-16:0, 2-18:1) → 2 H+ + CMP + cardiolipin (1-16:1, 2-16:1, 3-16:0, 4-18:1) | mitochondrial membrane | 2.7.8.41 | CRD1 | 22345606
r_2559: CL synthase (1-16:1, 2-16:1, 3-16:1, 4-18:1), mitochondrial membrane | CDP-diacylglycerol (1-16:1, 2-16:1) + phosphatidylglycerol (1-16:1, 2-18:1) → 2 H+ + CMP + cardiolipin (1-16:1, 2-16:1, 3-16:1, 4-18:1) | mitochondrial membrane | 2.7.8.41 | CRD1 | 22345606
r_2442: CDP-diacylglycerol synthase (1-18:0, 2-16:1), mitochondrial membrane | CTP + H+ + phosphatidate (1-18:0, 2-16:1) ⇌ diphosphate + CDP-diacylglycerol (1-18:0, 2-16:1) | mitochondrial membrane | 2.7.7.41 | CDS1 | 22345606
r_2560: CL synthase (1-18:0, 2-16:1, 3-16:0, 4-16:1), mitochondrial membrane | CDP-diacylglycerol (1-18:0, 2-16:1) + phosphatidylglycerol (1-16:0, 2-16:1) → 2 H+ + CMP + cardiolipin (1-18:0, 2-16:1, 3-16:0, 4-16:1) | mitochondrial membrane | 2.7.8.41 | CRD1 | 22345606
r_2561: CL synthase (1-18:0, 2-16:1, 3-16:1, 4-16:1), mitochondrial membrane | CDP-diacylglycerol (1-18:0, 2-16:1) + phosphatidylglycerol (1-16:1, 2-16:1) → 2 H+ + CMP + cardiolipin (1-18:0, 2-16:1, 3-16:1, 4-16:1) | mitochondrial membrane | 2.7.8.41 | CRD1 | 22345606
r_2562: CL synthase (1-18:0, 2-16:1, 3-18:0, 4-16:1), mitochondrial membrane | CDP-diacylglycerol (1-18:0, 2-16:1) + phosphatidylglycerol (1-18:0, 2-16:1) → 2 H+ + CMP + cardiolipin (1-18:0, 2-16:1, 3-18:0, 4-16:1) | mitochondrial membrane | 2.7.8.41 | CRD1 | 22345606
r_2563: CL synthase (1-18:0, 2-16:1, 3-18:1, 4-16:1), mitochondrial membrane | CDP-diacylglycerol (1-18:0, 2-16:1) + phosphatidylglycerol (1-18:1, 2-16:1) → 2 H+ + CMP + cardiolipin (1-18:0, 2-16:1, 3-18:1, 4-16:1) | mitochondrial membrane | 2.7.8.41 | CRD1 | 22345606
r_2564: CL synthase (1-18:0, 2-16:1, 3-16:0, 4-18:1), mitochondrial membrane | CDP-diacylglycerol (1-18:0, 2-16:1) + phosphatidylglycerol (1-16:0, 2-18:1) → 2 H+ + CMP + cardiolipin (1-18:0, 2-16:1, 3-16:0, 4-18:1) | mitochondrial membrane | 2.7.8.41 | CRD1 | 22345606
r_2565: CL synthase (1-18:0, 2-16:1, 3-16:1, 4-18:1), mitochondrial membrane | CDP-diacylglycerol (1-18:0, 2-16:1) + phosphatidylglycerol (1-16:1, 2-18:1) → 2 H+ + CMP + cardiolipin (1-18:0, 2-16:1, 3-16:1, 4-18:1) | mitochondrial membrane | 2.7.8.41 | CRD1 | 22345606
r_2443: CDP-diacylglycerol synthase (1-18:1, 2-16:1), mitochondrial membrane | CTP + H+ + phosphatidate (1-18:1, 2-16:1) ⇌ diphosphate + CDP-diacylglycerol (1-18:1, 2-16:1) | mitochondrial membrane | 2.7.7.41 | CDS1 | 22345606
r_2566: CL synthase (1-18:1, 2-16:1, 3-16:0, 4-16:1), mitochondrial membrane | CDP-diacylglycerol (1-18:1, 2-16:1) + phosphatidylglycerol (1-16:0, 2-16:1) → 2 H+ + CMP + cardiolipin (1-18:1, 2-16:1, 3-16:0, 4-16:1) | mitochondrial membrane | 2.7.8.41 | CRD1 | 22345606
r_2567: CL synthase (1-18:1, 2-16:1, 3-16:1, 4-16:1), mitochondrial membrane | CDP-diacylglycerol (1-18:1, 2-16:1) + phosphatidylglycerol (1-16:1, 2-16:1) → 2 H+ + CMP + cardiolipin (1-18:1, 2-16:1, 3-16:1, 4-16:1) | mitochondrial membrane | 2.7.8.41 | CRD1 | 22345606
r_2568: CL synthase (1-18:1, 2-16:1, 3-18:0, 4-16:1), mitochondrial membrane | CDP-diacylglycerol (1-18:1, 2-16:1) + phosphatidylglycerol (1-18:0, 2-16:1) → 2 H+ + CMP + cardiolipin (1-18:1, 2-16:1, 3-18:0, 4-16:1) | mitochondrial membrane | 2.7.8.41 | CRD1 | 22345606
r_2569: CL synthase (1-18:1, 2-16:1, 3-18:1, 4-16:1), mitochondrial membrane | CDP-diacylglycerol (1-18:1, 2-16:1) + phosphatidylglycerol (1-18:1, 2-16:1) → 2 H+ + CMP + cardiolipin (1-18:1, 2-16:1, 3-18:1, 4-16:1) | mitochondrial membrane | 2.7.8.41 | CRD1 | 22345606
r_2570: CL synthase (1-18:1, 2-16:1, 3-16:0, 4-18:1), mitochondrial membrane | CDP-diacylglycerol (1-18:1, 2-16:1) + phosphatidylglycerol (1-16:0, 2-18:1) → 2 H+ + CMP + cardiolipin (1-18:1, 2-16:1, 3-16:0, 4-18:1) | mitochondrial membrane | 2.7.8.41 | CRD1 | 22345606
r_2571: CL synthase (1-18:1, 2-16:1, 3-16:1, 4-18:1), mitochondrial membrane | CDP-diacylglycerol (1-18:1, 2-16:1) + phosphatidylglycerol (1-16:1, 2-18:1) → 2 H+ + CMP + cardiolipin (1-18:1, 2-16:1, 3-16:1, 4-18:1) | mitochondrial membrane | 2.7.8.41 | CRD1 | 22345606
r_2444: CDP-diacylglycerol synthase (1-16:0, 2-18:1), mitochondrial membrane | CTP + H+ + phosphatidate (1-16:0, 2-18:1) ⇌ diphosphate + CDP-diacylglycerol (1-16:0, 2-18:1) | mitochondrial membrane | 2.7.7.41 | CDS1 | 22345606
r_2572: CL synthase (1-16:0, 2-18:1, 3-16:0, 4-16:1), mitochondrial membrane | CDP-diacylglycerol (1-16:0, 2-18:1) + phosphatidylglycerol (1-16:0, 2-16:1) → 2 H+ + CMP + cardiolipin (1-16:0, 2-18:1, 3-16:0, 4-16:1) | mitochondrial membrane | 2.7.8.41 | CRD1 | 22345606
r_2573: CL synthase (1-16:0, 2-18:1, 3-16:1, 4-16:1), mitochondrial membrane | CDP-diacylglycerol (1-16:0, 2-18:1) + phosphatidylglycerol (1-16:1, 2-16:1) → 2 H+ + CMP + cardiolipin (1-16:0, 2-18:1, 3-16:1, 4-16:1) | mitochondrial membrane | 2.7.8.41 | CRD1 | 22345606
r_2574: CL synthase (1-16:0, 2-18:1, 3-18:0, 4-16:1), mitochondrial membrane | CDP-diacylglycerol (1-16:0, 2-18:1) + phosphatidylglycerol (1-18:0, 2-16:1) → 2 H+ + CMP + cardiolipin (1-16:0, 2-18:1, 3-18:0, 4-16:1) | mitochondrial membrane | 2.7.8.41 | CRD1 | 22345606
r_2575: CL synthase (1-16:0, 2-18:1, 3-18:1, 4-16:1), mitochondrial membrane | CDP-diacylglycerol (1-16:0, 2-18:1) + phosphatidylglycerol (1-18:1, 2-16:1) → 2 H+ + CMP + cardiolipin (1-16:0, 2-18:1, 3-18:1, 4-16:1) | mitochondrial membrane | 2.7.8.41 | CRD1 | 22345606
r_2576: CL synthase (1-16:0, 2-18:1, 3-16:0, 4-18:1), mitochondrial membrane | CDP-diacylglycerol (1-16:0, 2-18:1) + phosphatidylglycerol (1-16:0, 2-18:1) → 2 H+ + CMP + cardiolipin (1-16:0, 2-18:1, 3-16:0, 4-18:1) | mitochondrial membrane | 2.7.8.41 | CRD1 | 22345606
r_2577: CL synthase (1-16:0, 2-18:1, 3-16:1, 4-18:1), mitochondrial membrane | CDP-diacylglycerol (1-16:0, 2-18:1) + phosphatidylglycerol (1-16:1, 2-18:1) → 2 H+ + CMP + cardiolipin (1-16:0, 2-18:1, 3-16:1, 4-18:1) | mitochondrial membrane | 2.7.8.41 | CRD1 | 22345606
r_2445: CDP-diacylglycerol synthase (1-16:1, 2-18:1), mitochondrial membrane | CTP + H+ + phosphatidate (1-16:1, 2-18:1) ⇌ diphosphate + CDP-diacylglycerol (1-16:1, 2-18:1) | mitochondrial membrane | 2.7.7.41 | CDS1 | 22345606
r_2578: CL synthase (1-16:1, 2-18:1, 3-16:0, 4-16:1), mitochondrial membrane | CDP-diacylglycerol (1-16:1, 2-18:1) + phosphatidylglycerol (1-16:0, 2-16:1) → 2 H+ + CMP + cardiolipin (1-16:1, 2-18:1, 3-16:0, 4-16:1) | mitochondrial membrane | 2.7.8.41 | CRD1 | 22345606
r_2579: CL synthase (1-16:1, 2-18:1, 3-16:1, 4-16:1), mitochondrial membrane | CDP-diacylglycerol (1-16:1, 2-18:1) + phosphatidylglycerol (1-16:1, 2-16:1) → 2 H+ + CMP + cardiolipin (1-16:1, 2-18:1, 3-16:1, 4-16:1) | mitochondrial membrane | 2.7.8.41 | CRD1 | 22345606
r_2580: CL synthase (1-16:1, 2-18:1, 3-18:0, 4-16:1), mitochondrial membrane | CDP-diacylglycerol (1-16:1, 2-18:1) + phosphatidylglycerol (1-18:0, 2-16:1) → 2 H+ + CMP + cardiolipin (1-16:1, 2-18:1, 3-18:0, 4-16:1) | mitochondrial membrane | 2.7.8.41 | CRD1 | 22345606
r_2581: CL synthase (1-16:1, 2-18:1, 3-18:1, 4-16:1), mitochondrial membrane | CDP-diacylglycerol (1-16:1, 2-18:1) + phosphatidylglycerol (1-18:1, 2-16:1) → 2 H+ + CMP + cardiolipin (1-16:1, 2-18:1, 3-18:1, 4-16:1) | mitochondrial membrane | 2.7.8.41 | CRD1 | 22345606
r_2582: CL synthase (1-16:1, 2-18:1, 3-16:0, 4-18:1), mitochondrial membrane | CDP-diacylglycerol (1-16:1, 2-18:1) + phosphatidylglycerol (1-16:0, 2-18:1) → 2 H+ + CMP + cardiolipin (1-16:1, 2-18:1, 3-16:0, 4-18:1) | mitochondrial membrane | 2.7.8.41 | CRD1 | 22345606
r_2583: CL synthase (1-16:1, 2-18:1, 3-16:1, 4-18:1), mitochondrial membrane | CDP-diacylglycerol (1-16:1, 2-18:1) + phosphatidylglycerol (1-16:1, 2-18:1) → 2 H+ + CMP + cardiolipin (1-16:1, 2-18:1, 3-16:1, 4-18:1) | mitochondrial membrane | 2.7.8.41 | CRD1 | 22345606
r_2464: PS decarboxylase (1-16:0, 2-16:1), mitochondrial membrane | phosphatidyl-L-serine (1-16:0, 2-16:1) → CO2 + phosphatidylethanolamine (1-16:0, 2-16:1) | mitochondrial membrane | 4.1.1.65 | PSD1 | 22345606
r_2465: PS decarboxylase (1-16:1, 2-16:1), mitochondrial membrane | phosphatidyl-L-serine (1-16:1, 2-16:1) → CO2 + phosphatidylethanolamine (1-16:1, 2-16:1) | mitochondrial membrane | 4.1.1.65 | PSD1 | 22345606
r_2466: PS decarboxylase (1-18:0, 2-16:1), mitochondrial membrane | phosphatidyl-L-serine (1-18:0, 2-16:1) → CO2 + phosphatidylethanolamine (1-18:0, 2-16:1) | mitochondrial membrane | 4.1.1.65 | PSD1 | 22345606
r_2467: PS decarboxylase (1-18:1, 2-16:1), mitochondrial membrane | phosphatidyl-L-serine (1-18:1, 2-16:1) → CO2 + phosphatidylethanolamine (1-18:1, 2-16:1) | mitochondrial membrane | 4.1.1.65 | PSD1 | 22345606
r_2468: PS decarboxylase (1-16:0, 2-18:1), mitochondrial membrane | phosphatidyl-L-serine (1-16:0, 2-18:1) → CO2 + phosphatidylethanolamine (1-16:0, 2-18:1) | mitochondrial membrane | 4.1.1.65 | PSD1 | 22345606
r_2469: PS decarboxylase (1-16:1, 2-18:1), mitochondrial membrane | phosphatidyl-L-serine (1-16:1, 2-18:1) → CO2 + phosphatidylethanolamine (1-16:1, 2-18:1) | mitochondrial membrane | 4.1.1.65 | PSD1 | 22345606
r_2470: PS decarboxylase (1-18:0, 2-18:1), mitochondrial membrane | phosphatidyl-L-serine (1-18:0, 2-18:1) → CO2 + phosphatidylethanolamine (1-18:0, 2-18:1) | mitochondrial membrane | 4.1.1.65 | PSD1 | 22345606
r_2471: PS decarboxylase (1-18:1, 2-18:1), mitochondrial membrane | phosphatidyl-L-serine (1-18:1, 2-18:1) → CO2 + phosphatidylethanolamine (1-18:1, 2-18:1) | mitochondrial membrane | 4.1.1.65 | PSD1 | 22345606
r_2512: DAG kinase (1-16:0, 2-16:1), ER membrane | H+ + diglyceride (1-16:0, 2-16:1) + CTP → phosphatidate (1-16:0, 2-16:1) + CDP | endoplasmic reticulum membrane | 2.7.1.174 | DGK1 | 22345606
r_2432: CDP-diacylglycerol synthase (1-16:0, 2-16:1), ER membrane | H+ + phosphatidate (1-16:0, 2-16:1) + CTP ⇌ diphosphate + CDP-diacylglycerol (1-16:0, 2-16:1) | endoplasmic reticulum membrane | 2.7.7.41 | CDS1 | 22345606
r_2446: PS synthase (1-16:0, 2-16:1), ER membrane | CDP-diacylglycerol (1-16:0, 2-16:1) + L-serine → 2 H+ + CMP + phosphatidyl-L-serine (1-16:0, 2-16:1) | endoplasmic reticulum membrane | 2.7.8.8 | CHO1 | 22345606
r_2513: DAG kinase (1-16:1, 2-16:1), ER membrane | H+ + diglyceride (1-16:1, 2-16:1) + CTP → phosphatidate (1-16:1, 2-16:1) + CDP | endoplasmic reticulum membrane | 2.7.1.174 | DGK1 | 22345606
r_2433: CDP-diacylglycerol synthase (1-16:1, 2-16:1), ER membrane | H+ + phosphatidate (1-16:1, 2-16:1) + CTP ⇌ diphosphate + CDP-diacylglycerol (1-16:1, 2-16:1) | endoplasmic reticulum membrane | 2.7.7.41 | CDS1 | 22345606
r_2447: PS synthase (1-16:1, 2-16:1), ER membrane | CDP-diacylglycerol (1-16:1, 2-16:1) + L-serine → 2 H+ + CMP + phosphatidyl-L-serine (1-16:1, 2-16:1) | endoplasmic reticulum membrane | 2.7.8.8 | CHO1 | 22345606
r_2514: DAG kinase (1-18:0, 2-16:1), ER membrane | H+ + diglyceride (1-18:0, 2-16:1) + CTP → phosphatidate (1-18:0, 2-16:1) + CDP | endoplasmic reticulum membrane | 2.7.1.174 | DGK1 | 22345606
r_2434: CDP-diacylglycerol synthase (1-18:0, 2-16:1), ER membrane | H+ + phosphatidate (1-18:0, 2-16:1) + CTP ⇌ diphosphate + CDP-diacylglycerol (1-18:0, 2-16:1) | endoplasmic reticulum membrane | 2.7.7.41 | CDS1 | 22345606
r_2448: PS synthase (1-18:0, 2-16:1), ER membrane | CDP-diacylglycerol (1-18:0, 2-16:1) + L-serine → 2 H+ + CMP + phosphatidyl-L-serine (1-18:0, 2-16:1) | endoplasmic reticulum membrane | 2.7.8.8 | CHO1 | 22345606
r_2515: DAG kinase (1-18:1, 2-16:1), ER membrane | H+ + diglyceride (1-18:1, 2-16:1) + CTP → phosphatidate (1-18:1, 2-16:1) + CDP | endoplasmic reticulum membrane | 2.7.1.174 | DGK1 | 22345606
r_2435: CDP-diacylglycerol synthase (1-18:1, 2-16:1), ER membrane | H+ + phosphatidate (1-18:1, 2-16:1) + CTP ⇌ diphosphate + CDP-diacylglycerol (1-18:1, 2-16:1) | endoplasmic reticulum membrane | 2.7.7.41 | CDS1 | 22345606
r_2516: DAG kinase (1-16:0, 2-18:1), ER membrane | H+ + diglyceride (1-16:0, 2-18:1) + CTP → phosphatidate (1-16:0, 2-18:1) + CDP | endoplasmic reticulum membrane | 2.7.1.174 | DGK1 | 22345606
r_2436: CDP-diacylglycerol synthase (1-16:0, 2-18:1), ER membrane | H+ + phosphatidate (1-16:0, 2-18:1) + CTP ⇌ diphosphate + CDP-diacylglycerol (1-16:0, 2-18:1) | endoplasmic reticulum membrane | 2.7.7.41 | CDS1 | 22345606
r_2450: PS synthase (1-16:0, 2-18:1), ER membrane | CDP-diacylglycerol (1-16:0, 2-18:1) + L-serine → 2 H+ + CMP + phosphatidyl-L-serine (1-16:0, 2-18:1) | endoplasmic reticulum membrane | 2.7.8.8 | CHO1 | 22345606
r_2517: DAG kinase (1-16:1, 2-18:1), ER membrane | H+ + diglyceride (1-16:1, 2-18:1) + CTP → phosphatidate (1-16:1, 2-18:1) + CDP | endoplasmic reticulum membrane | 2.7.1.174 | DGK1 | 22345606
r_2437: CDP-diacylglycerol synthase (1-16:1, 2-18:1), ER membrane | H+ + phosphatidate (1-16:1, 2-18:1) + CTP ⇌ diphosphate + CDP-diacylglycerol (1-16:1, 2-18:1) | endoplasmic reticulum membrane | 2.7.7.41 | CDS1 | 22345606
r_2451: PS synthase (1-16:1, 2-18:1), ER membrane | CDP-diacylglycerol (1-16:1, 2-18:1) + L-serine → 2 H+ + CMP + phosphatidyl-L-serine (1-16:1, 2-18:1) | endoplasmic reticulum membrane | 2.7.8.8 | CHO1 | 22345606
r_2518: DAG kinase (1-18:0, 2-18:1), ER membrane | H+ + diglyceride (1-18:0, 2-18:1) + CTP → phosphatidate (1-18:0, 2-18:1) + CDP | endoplasmic reticulum membrane | 2.7.1.174 | DGK1 | 22345606
r_2438: CDP-diacylglycerol synthase (1-18:0, 2-18:1), ER membrane | H+ + phosphatidate (1-18:0, 2-18:1) + CTP ⇌ diphosphate + CDP-diacylglycerol (1-18:0, 2-18:1) | endoplasmic reticulum membrane | 2.7.7.41 | CDS1 | 22345606
r_2452: PS synthase (1-18:0, 2-18:1), ER membrane | CDP-diacylglycerol (1-18:0, 2-18:1) + L-serine → 2 H+ + CMP + phosphatidyl-L-serine (1-18:0, 2-18:1) | endoplasmic reticulum membrane | 2.7.8.8 | CHO1 | 22345606
r_2519: DAG kinase (1-18:1, 2-18:1), ER membrane | H+ + diglyceride (1-18:1, 2-18:1) + CTP → phosphatidate (1-18:1, 2-18:1) + CDP | endoplasmic reticulum membrane | 2.7.1.174 | DGK1 | 22345606
r_2439: CDP-diacylglycerol synthase (1-18:1, 2-18:1), ER membrane | H+ + phosphatidate (1-18:1, 2-18:1) + CTP ⇌ diphosphate + CDP-diacylglycerol (1-18:1, 2-18:1) | endoplasmic reticulum membrane | 2.7.7.41 | CDS1 | 22345606
r_2520: ethanolaminephosphotransferase (1-16:0, 2-16:1), ER membrane | diglyceride (1-16:0, 2-16:1) + CDP-ethanolamine → H+ + CMP + phosphatidylethanolamine (1-16:0, 2-16:1) | endoplasmic reticulum membrane | 2.7.8.1, 2.7.8.2 | EPT1 | 22345606
r_2488: PE methyltransferase (1-16:0, 2-16:1), ER membrane | phosphatidylethanolamine (1-16:0, 2-16:1) + S-adenosyl-L-methionine → H+ + S-adenosyl-L-homocysteine + phosphatidyl-N-methylethanolamine (1-16:0, 2-16:1) | endoplasmic reticulum membrane | 2.1.1.17, 2.1.1.71 | CHO2 or OPI3 | 22345606
r_2496: phosphatidyl-N-methylethanolamine methyltransferase (1-16:0, 2-16:1), ER membrane | S-adenosyl-L-methionine + phosphatidyl-N-methylethanolamine (1-16:0, 2-16:1) → H+ + S-adenosyl-L-homocysteine + phosphatidyl-N,N-dimethylethanolamine (1-16:0, 2-16:1) | endoplasmic reticulum membrane | 2.1.1.17, 2.1.1.71 | OPI3 | 22345606